C_acetobutylicum (DriesClose/Validation-PaRMMoSaHN): (5Z)-dodecenoate biosynthesis II
Organism: an organism or community that the file does not name
57 reactions and 10 genes.

1. Dodecanoyl-[acyl-carrier protein]:malonyl-CoA C-acyltransferase(decarboxylating, oxoacyl- and enoyl-reducing), EC 1.3.1.9
   H+ + NADH + (2E)-Dodecenoyl-[acp] → NAD + Dodecanoyl-ACP  (cytosol)
   Genes: BCPNCO_02550 or BCPNCO_18240 or BCPNCO_18245
   KEGG R04724; MetaNetX MNXR109080

2. dodecanoyl-[acyl-carrier-protein]:malonyl-[acyl-carrier-protein] C-acyltransferase (decarboxylating), EC 2.3.1.179, 2.3.1.41
   H+ + Dodecanoyl-ACP + Malonyl-acyl-carrierprotein- → CO2 + 3-oxotetradecanoyl-acp + ACP  (cytosol)
   Genes: BCPNCO_10345 or BCPNCO_18235 or BCPNCO_18240 or BCPNCO_18245 or BCPNCO_18260 or BCPNCO_19560
   KEGG R04726; MetaNetX MNXR109082

3. (3R)-3-Hydroxytetradecanoyl-[acyl-carrier-protein]:NADP+ oxidoreductase, EC 2.3.1.85, 2.3.1.86
   NADP + HMA ⇌ H+ + NADPH + 3-oxotetradecanoyl-acp  (cytosol)
   Genes: BCPNCO_02035 or BCPNCO_13265 or BCPNCO_18240 or BCPNCO_18245
   KEGG R04566; MetaNetX MNXR94944

4. (3R)-3-Hydroxybutanoyl-[acyl-carrier-protein] hydro-lyase, EC 4.2.1.59, 4.2.1.58, 4.2.1.60, 4.2.1.61
   (R)-3-Hydroxybutanoyl-[acyl-carrier protein] → H2O + But-2-enoyl-[acyl-carrier protein]  (cytosol)
   Genes: BCPNCO_18225
   KEGG R04428; MetaNetX MNXR94886

5. Butyryl-[acyl-carrier protein]:malonyl-CoA C-acyltransferase(decarboxylating, oxoacyl- and enoyl-reducing), EC 1.3.1.9
   H+ + NADH + But-2-enoyl-[acyl-carrier protein] → NAD + Butyryl-ACP  (cytosol)
   Genes: BCPNCO_02550 or BCPNCO_18240 or BCPNCO_18245
   KEGG R04429; MetaNetX MNXR108883

6. butyryl-[acyl-carrier protein]:malonyl-[acyl-carrier-protein] C-acyltransferase (decarboxylating), EC 2.3.1.179, 2.3.1.41
   H+ + Butyryl-ACP + Malonyl-acyl-carrierprotein- → CO2 + 3-Oxohexanoyl-[acp] + ACP  (cytosol)
   Genes: BCPNCO_10345 or BCPNCO_18235 or BCPNCO_18240 or BCPNCO_18245 or BCPNCO_18260 or BCPNCO_19560
   KEGG R04952; MetaNetX MNXR109245

7. (3R)-3-Hydroxyhexanoyl-[acyl-carrier-protein]:NADP+ oxidoreductase, EC 2.3.1.85, 2.3.1.86
   NADP + D-3-Hydroxyhexanoyl-[acp] ⇌ H+ + NADPH + 3-Oxohexanoyl-[acp]  (cytosol)
   Genes: BCPNCO_02035 or BCPNCO_13265 or BCPNCO_18240 or BCPNCO_18245
   KEGG R04953; MetaNetX MNXR94952

8. 3-hydroxyacyl-[acyl-carrier-protein] dehydratase (n-C4:0), EC 4.2.1.59, 4.2.1.58, 4.2.1.60, 4.2.1.61
   (R)-3-Hydroxyacyl-[acyl-carrier protein] ⇌ H2O + But-2-enoyl-[acyl-carrier protein]  (cytosol)
   Genes: BCPNCO_18225

9. (3R)-3-Hydroxybutanoyl-[acyl-carrier-protein] hydro-lyase, EC 2.3.1.85, 2.3.1.86
   D-3-Hydroxyhexanoyl-[acp] ⇌ H2O + (2E)-Hexenoyl-[acp]  (cytosol)
   Genes: BCPNCO_18225 or BCPNCO_18240 or BCPNCO_18245
   KEGG R04954; MetaNetX MNXR94887

10. Hexanoyl-[acyl-carrier protein]:malonyl-CoA C-acyltransferase(decarboxylating, oxoacyl- and enoyl-reducing), EC 1.3.1.9
   H+ + NADH + (2E)-Hexenoyl-[acp] → NAD + Hexanoyl-ACP  (cytosol)
   Genes: BCPNCO_02550 or BCPNCO_18240 or BCPNCO_18245
   KEGG R04955; MetaNetX MNXR109246

11. hexanoyl-[acyl-carrier protein]:malonyl-[acyl-carrier-protein] C-acyltransferase (decarboxylating), EC 2.3.1.179, 2.3.1.41
   H+ + Hexanoyl-ACP + Malonyl-acyl-carrierprotein- → CO2 + 3-oxooctanoyl-acp + ACP  (cytosol)
   Genes: BCPNCO_10345 or BCPNCO_18235 or BCPNCO_18240 or BCPNCO_18245 or BCPNCO_18260 or BCPNCO_19560
   KEGG R04957; MetaNetX MNXR109248

12. (3R)-3-Hydroxyoctanoyl-[acyl-carrier-protein]:NADP+ oxidoreductase, EC 2.3.1.85, 2.3.1.86
   NADP + (R)-3-Hydroxyoctanoyl-[acyl-carrier protein] ⇌ H+ + NADPH + 3-oxooctanoyl-acp  (cytosol)
   Genes: BCPNCO_02035 or BCPNCO_13265 or BCPNCO_18240 or BCPNCO_18245
   KEGG R04536; MetaNetX MNXR94953

13. (3R)-3-Hydroxypalmitoyl-[acyl-carrier-protein] hydro-lyase, EC 2.3.1.85, 2.3.1.86
   R-3-hydroxypalmitoyl-acyl-carrierprotein- ⇌ H2O + (2E)-Hexadecenoyl-[acp]  (cytosol)
   Genes: BCPNCO_18225 or BCPNCO_18240 or BCPNCO_18245
   KEGG R04544; MetaNetX MNXR94881

14. Hexadecanoyl-[acyl-carrier protein]:malonyl-CoA C-acyltransferase(decarboxylating, oxoacyl- and enoyl-reducing), EC 1.3.1.9
   H+ + NADH + (2E)-Hexadecenoyl-[acp] → NAD + hexadecanoyl-acp  (cytosol)
   Genes: BCPNCO_02550 or BCPNCO_18240 or BCPNCO_18245
   KEGG R04969; MetaNetX MNXR109258

15. trans hexadecenoyl-[acp] reductase, EC 1.3.1.9
   H+ + NADH + (2E)-Hexadecenoyl-[acp] → NAD + Palmitoyl-ACP  (cytosol)
   Genes: BCPNCO_02550

16. 3-oxoacyl-[acyl-carrier-protein] synthase (n-C18:0), EC 2.3.1.179, 2.3.1.41
   H+ + Malonyl-acyl-carrierprotein- + Palmitoyl-ACP → CO2 + ACP + 3-Oxooctadecanoyl-[acyl-carrier protein]  (cytosol)
   Genes: BCPNCO_10345 or BCPNCO_18235 or BCPNCO_19560

17. 3-oxoacyl-[acyl-carrier-protein] reductase (n-C18:0), EC 1.1.1.100
   H+ + NADPH + 3-Oxooctadecanoyl-[acyl-carrier protein] ⇌ NADP + R-3-Hydroxyoctadecanoyl-acyl-carrierprotein-  (cytosol)
   Genes: BCPNCO_02035 or BCPNCO_13265

18. 3-hydroxyacyl-[acyl-carrier-protein] dehydratase (n-C18:0), EC 4.2.1.59, 4.2.1.58, 4.2.1.60, 4.2.1.61
   R-3-Hydroxyoctadecanoyl-acyl-carrierprotein- → H2O + trans-octadec-2-enoyl-[acyl-carrier protein]  (cytosol)
   Genes: BCPNCO_18225
   KEGG R07764; MetaNetX MNXR94883

19. (3R)-3-Hydroxybutanoyl-[acyl-carrier-protein] hydro-lyase, EC 2.3.1.85, 2.3.1.86
   (R)-3-Hydroxyoctanoyl-[acyl-carrier protein] → H2O + (2E)-Octenoyl-[acp]  (cytosol)
   Genes: BCPNCO_18225 or BCPNCO_18240 or BCPNCO_18245
   KEGG R04537; MetaNetX MNXR94888

20. Octanoyl-[acyl-carrier protein]:malonyl-CoA C-acyltransferase(decarboxylating, oxoacyl- and enoyl-reducing), EC 1.3.1.9
   H+ + NADH + (2E)-Octenoyl-[acp] → NAD + Octanoyl-ACP  (cytosol)
   Genes: BCPNCO_02550 or BCPNCO_18240 or BCPNCO_18245
   KEGG R04958; MetaNetX MNXR109249

21. Octanoyl-[acyl-carrier protein]:malonyl-[acyl-carrier-protein] C-acyltransferase (decarboxylating), EC 2.3.1.179, 2.3.1.41
   H+ + Octanoyl-ACP + Malonyl-acyl-carrierprotein- → CO2 + 3-oxodecanoyl-acp + ACP  (cytosol)
   Genes: BCPNCO_10345 or BCPNCO_18235 or BCPNCO_18240 or BCPNCO_18245 or BCPNCO_18260 or BCPNCO_19560
   KEGG R04960; MetaNetX MNXR109251

22. (3R)-3-Hydroxydecanoyl-[acyl-carrier-protein]:NADP+ oxidoreductase, EC 2.3.1.85, 2.3.1.86
   H+ + NADPH + 3-oxodecanoyl-acp → NADP + (R)-3-Hydroxydecanoyl-[acyl-carrier protein]  (cytosol)
   Genes: BCPNCO_02035 or BCPNCO_13265 or BCPNCO_18240 or BCPNCO_18245
   KEGG R04534; MetaNetX MNXR94941

23. (3R)-3-Hydroxybutanoyl-[acyl-carrier-protein] hydro-lyase, EC 2.3.1.85, 2.3.1.86
   (R)-3-Hydroxydecanoyl-[acyl-carrier protein] ⇌ H2O + (2E)-Decenoyl-[acp]  (cytosol)
   Genes: BCPNCO_18225 or BCPNCO_18240 or BCPNCO_18245
   KEGG R04535; MetaNetX MNXR94876

24. Decanoyl-[acyl-carrier protein]:malonyl-CoA C-acyltransferase(decarboxylating, oxoacyl- and enoyl-reducing), EC 1.3.1.9
   H+ + NADH + (2E)-Decenoyl-[acp] → NAD + Decanoyl-ACP  (cytosol)
   Genes: BCPNCO_02550 or BCPNCO_18240 or BCPNCO_18245
   KEGG R04961; MetaNetX MNXR109252

25. Decanoyl-[acyl-carrier protein]:malonyl-[acyl-carrier-protein] C-acyltransferase (decarboxylating), EC 2.3.1.179, 2.3.1.41
   H+ + Decanoyl-ACP + Malonyl-acyl-carrierprotein- → CO2 + 3-oxododecanoyl-acp + ACP  (cytosol)
   Genes: BCPNCO_10345 or BCPNCO_18235 or BCPNCO_18240 or BCPNCO_18245 or BCPNCO_18260 or BCPNCO_19560
   KEGG R04963; MetaNetX MNXR109254

26. (3R)-3-Hydroxydodecanoyl-[acyl-carrier-protein]:NADP+ oxidoreductase, EC 2.3.1.85, 2.3.1.86
   NADP + D-3-Hydroxydodecanoyl-[acp] ⇌ H+ + NADPH + 3-oxododecanoyl-acp  (cytosol)
   Genes: BCPNCO_02035 or BCPNCO_13265 or BCPNCO_18240 or BCPNCO_18245
   KEGG R04964; MetaNetX MNXR94942

27. (3R)-3-Hydroxypalmitoyl-[acyl-carrier-protein] hydro-lyase, EC 2.3.1.85, 2.3.1.86
   HMA ⇌ H2O + (2E)-Tetradecenoyl-[acp]  (cytosol)
   Genes: BCPNCO_18225 or BCPNCO_18240 or BCPNCO_18245
   KEGG R04568; MetaNetX MNXR94879

28. Tetradecanoyl-[acyl-carrier protein]:malonyl-CoA C-acyltransferase(decarboxylating, oxoacyl- and enoyl-reducing), EC 1.3.1.9
   H+ + NADH + (2E)-Tetradecenoyl-[acp] → NAD + Myristoyl-ACP  (cytosol)
   Genes: BCPNCO_02550 or BCPNCO_18240 or BCPNCO_18245
   KEGG R04966; MetaNetX MNXR109255

29. Tetradecanoyl-[acyl-carrier protein]:malonyl-[acyl-carrier-protein] C-acyltransferase (decarboxylating), EC 2.3.1.179, 2.3.1.41
   H+ + Myristoyl-ACP + Malonyl-acyl-carrierprotein- → CO2 + 3-oxohexadecanoyl-acp + ACP  (cytosol)
   Genes: BCPNCO_10345 or BCPNCO_18235 or BCPNCO_18240 or BCPNCO_18245 or BCPNCO_18260 or BCPNCO_19560
   KEGG R04968; MetaNetX MNXR109257

30. (3R)-3-Hydroxypalmitoyl-[acyl-carrier-protein]:NADP+ oxidoreductase, EC 2.3.1.85, 2.3.1.86
   NADP + R-3-hydroxypalmitoyl-acyl-carrierprotein- ⇌ H+ + NADPH + 3-oxohexadecanoyl-acp  (cytosol)
   Genes: BCPNCO_02035 or BCPNCO_13265 or BCPNCO_18240 or BCPNCO_18245
   KEGG R04543; MetaNetX MNXR94946

31. (3R)-3-Hydroxybutanoyl-[acyl-carrier protein]:NADP+ oxidoreductase, EC 2.3.1.85, 2.3.1.86
   NADP + (R)-3-Hydroxybutanoyl-[acyl-carrier protein] ⇌ H+ + NADPH + Acetoacetyl-ACP  (cytosol)
   Genes: BCPNCO_02035 or BCPNCO_13265 or BCPNCO_18240 or BCPNCO_18245
   KEGG R04533; MetaNetX MNXR94951

32. acyl-[acyl-carrier-protein]:NAD+ oxidoreductase, EC 1.3.1.9
   H+ + NADH + trans-2,3-Dehydroacyl-[acyl-carrier protein] → NAD + Acyl-[acyl-carrier protein]  (cytosol)
   Genes: BCPNCO_02550
   KEGG R01403; MetaNetX MNXR106970

33. (3R)-3-Hydroxypalmitoyl-[acyl-carrier protein] hydro-lyase, EC 4.2.1.59, 4.2.1.58, 4.2.1.60, 4.2.1.61
   R-3-hydroxypalmitoyl-acyl-carrierprotein- ⇌ H2O + 2-Hexadecenoyl-[acyl-carrier protein]  (cytosol)
   Genes: BCPNCO_18225

34. rxn07579, EC 1.3.1.9
   H+ + NADH + (2E)-Octadecenoyl-[acp] → NAD + Stearoyl-[acyl-carrier protein]  (cytosol)
   Genes: BCPNCO_02550
   KEGG R07765; MetaNetX MNXR111353

35. 3-oxoacyl-[acyl-carrier-protein] synthase (n-C12:1), EC 2.3.1.179, 2.3.1.41
   H+ + Malonyl-acyl-carrierprotein- + cis-dec-3-enoyl-[acyl-carrier protein] → CO2 + ACP + 3-oxo-cis-dodec-5-enoyl-[acyl-carrier protein]  (cytosol)
   Genes: BCPNCO_10345 or BCPNCO_18235 or BCPNCO_19560

36. 3-oxoacyl-[acyl-carrier-protein] reductase (n-C12:1), EC 1.1.1.100
   H+ + NADPH + 3-oxo-cis-dodec-5-enoyl-[acyl-carrier protein] ⇌ NADP + (R)-3-hydroxy-cis-dodec-5-enoyl-[acyl-carrier protein]  (cytosol)
   Genes: BCPNCO_02035 or BCPNCO_13265

37. 3-hydroxyacyl-[acyl-carrier-protein] dehydratase (n-C12:1), EC 4.2.1.59, 4.2.1.58, 4.2.1.60, 4.2.1.61
   (R)-3-hydroxy-cis-dodec-5-enoyl-[acyl-carrier protein] → H2O + trans-3-cis-5-dodecenoyl-[acyl-carrier protein]  (cytosol)
   Genes: BCPNCO_18225

38. enoyl-[acyl-carrier-protein] reductase (NADH) (n-C12:1), EC 1.3.1.9
   H+ + NADH + trans-3-cis-5-dodecenoyl-[acyl-carrier protein] ⇌ NAD + cis-dodec-5-enoyl-[acyl-carrier protein]  (cytosol)
   Genes: BCPNCO_02550

39. 3-oxoacyl-[acyl-carrier-protein] synthase (n-C14:1), EC 2.3.1.179, 2.3.1.41
   H+ + Malonyl-acyl-carrierprotein- + cis-dodec-5-enoyl-[acyl-carrier protein] → CO2 + ACP + 3-oxo-cis-myristol-7-eoyl-[acyl-carrier protein]  (cytosol)
   Genes: BCPNCO_10345 or BCPNCO_18235 or BCPNCO_19560

40. 3-oxoacyl-[acyl-carrier-protein] reductase (n-C14:1), EC 1.1.1.100
   H+ + NADPH + 3-oxo-cis-myristol-7-eoyl-[acyl-carrier protein] ⇌ NADP + (R)-3-hydroxy-cis-myristol-7-eoyl-[acyl-carrier protein]  (cytosol)
   Genes: BCPNCO_02035 or BCPNCO_13265

41. 3-hydroxyacyl-[acyl-carrier-protein] dehydratase (n-C14:1), EC 4.2.1.59, 4.2.1.58, 4.2.1.60, 4.2.1.61
   (R)-3-hydroxy-cis-myristol-7-eoyl-[acyl-carrier protein] → H2O + trans-3-cis-7-myristoleoyl-[acyl-carrier protein]  (cytosol)
   Genes: BCPNCO_18225

42. enoyl-[acyl-carrier-protein] reductase (NADH) (n-C14:1), EC 1.3.1.9
   H+ + NADH + trans-3-cis-7-myristoleoyl-[acyl-carrier protein] ⇌ NAD + Tetradecenoyl-ACP  (cytosol)
   Genes: BCPNCO_02550

43. 3-oxoacyl-[acyl-carrier-protein] synthase (n-C16:1), EC 2.3.1.179, 2.3.1.41
   H+ + Malonyl-acyl-carrierprotein- + Tetradecenoyl-ACP → CO2 + ACP + 3-oxo-cis-palm-9-eoyl-[acyl-carrier protein]  (cytosol)
   Genes: BCPNCO_10345 or BCPNCO_18235 or BCPNCO_19560

44. 3-oxoacyl-[acyl-carrier-protein] reductase (n-C16:1), EC 1.1.1.100
   H+ + NADPH + 3-oxo-cis-palm-9-eoyl-[acyl-carrier protein] ⇌ NADP + (R)-3-hydroxy-cis-palm-9-eoyl-[acyl-carrier protein]  (cytosol)
   Genes: BCPNCO_02035 or BCPNCO_13265

45. 3-hydroxyacyl-[acyl-carrier-protein] dehydratase (n-C16:1), EC 4.2.1.59, 4.2.1.58, 4.2.1.60, 4.2.1.61
   (R)-3-hydroxy-cis-palm-9-eoyl-[acyl-carrier protein] → H2O + trans-3-cis-9-palmitoleoyl-[acyl-carrier protein]  (cytosol)
   Genes: BCPNCO_18225

46. enoyl-[acyl-carrier-protein] reductase (NADH) (n-C16:1), EC 1.3.1.9
   H+ + NADH + trans-3-cis-9-palmitoleoyl-[acyl-carrier protein] ⇌ NAD + Hexadecenoyl-ACP  (cytosol)
   Genes: BCPNCO_02550

47. 3-oxoacyl-[acyl-carrier-protein] synthase (n-C18:1), EC 2.3.1.179, 2.3.1.41
   H+ + Malonyl-acyl-carrierprotein- + Hexadecenoyl-ACP → CO2 + ACP + 3-oxo-cis-vacc-11-enoyl-[acyl-carrier protein]  (cytosol)
   Genes: BCPNCO_10345 or BCPNCO_18235 or BCPNCO_19560

48. 3-oxoacyl-[acyl-carrier-protein] reductase (n-C18:1), EC 1.1.1.100
   H+ + NADPH + 3-oxo-cis-vacc-11-enoyl-[acyl-carrier protein] ⇌ NADP + (R)-3-hydroxy-cis-vacc-11-enoyl-[acyl-carrier protein]  (cytosol)
   Genes: BCPNCO_02035 or BCPNCO_13265

49. 3-hydroxyacyl-[acyl-carrier-protein] dehydratase (n-C18:1), EC 4.2.1.59, 4.2.1.58, 4.2.1.60, 4.2.1.61
   (R)-3-hydroxy-cis-vacc-11-enoyl-[acyl-carrier protein] → H2O + trans-3-cis-11-vacceoyl-[acyl-carrier protein]  (cytosol)
   Genes: BCPNCO_18225

50. enoyl-[acyl-carrier-protein] reductase (NADH) (n-C18:1), EC 1.3.1.9
   H+ + NADH + trans-3-cis-11-vacceoyl-[acyl-carrier protein] ⇌ NAD + Octadecenoyl-ACP  (cytosol)
   Genes: BCPNCO_02550

51. b-ketoacyl synthetase (Iso-C14:0), EC 2.3.1.179, 2.3.1.41
   12 H+ + 8 NADPH + 4 Malonyl-acyl-carrierprotein- + Iso-C6:0 ACP → 4 H2O + 4 CO2 + 8 NADP + 4 ACP + Iso-C14:0 ACP  (cytosol)
   Genes: BCPNCO_10345 or BCPNCO_18235 or BCPNCO_19560

52. b-ketoacyl synthetase (Iso-C15:0), EC 2.3.1.179, 2.3.1.41
   12 H+ + 8 NADPH + 4 Malonyl-acyl-carrierprotein- + Iso-C7:0 ACP → 4 H2O + 4 CO2 + 8 NADP + 4 ACP + iso-C15:0 ACP  (cytosol)
   Genes: BCPNCO_10345 or BCPNCO_18235 or BCPNCO_19560

53. b-ketoacyl synthetase (C15:0), EC 2.3.1.179, 2.3.1.41
   15 H+ + 10 NADPH + 5 Malonyl-acyl-carrierprotein- + Fatty Acid (n-C5:0 ACP) → 5 H2O + 5 CO2 + 10 NADP + 5 ACP + pentadecanoyl-ACP (n-C15:0ACP)  (cytosol)
   Genes: BCPNCO_10345 or BCPNCO_18235 or BCPNCO_19560

54. b-ketoacyl synthetase (Iso-C16:0), EC 2.3.1.179, 2.3.1.41
   15 H+ + 10 NADPH + 5 Malonyl-acyl-carrierprotein- + Iso-C6:0 ACP → 5 H2O + 5 CO2 + 10 NADP + 5 ACP + Iso-C16:0 ACP  (cytosol)
   Genes: BCPNCO_10345 or BCPNCO_18235 or BCPNCO_19560

55. b-ketoacyl synthetase (C17:0), EC 2.3.1.179, 2.3.1.41
   18 H+ + 12 NADPH + 6 Malonyl-acyl-carrierprotein- + Fatty Acid (n-C5:0 ACP) → 6 H2O + 6 CO2 + 12 NADP + 6 ACP + heptadecanoyl-ACP (n-C17:0ACP)  (cytosol)
   Genes: BCPNCO_10345 or BCPNCO_18235 or BCPNCO_19560

56. MALONYL-ACPDECARBOX-RXN, EC 2.3.1.179, 2.3.1.41
   H+ + Malonyl-acyl-carrierprotein- → CO2 + Acetyl-ACP  (cytosol)
   Genes: BCPNCO_10345 or BCPNCO_18235 or BCPNCO_19560

57. Acyl-[acyl-carrier-protein]:malonyl-[acyl-carrier-protein] C-acyltransferase (decarboxylating), EC 2.3.1.179, 2.3.1.41
   H+ + Malonyl-acyl-carrierprotein- + Acetyl-ACP → CO2 + Acetoacetyl-ACP + ACP  (cytosol)
   Genes: BCPNCO_10345 or BCPNCO_18235 or BCPNCO_18240 or BCPNCO_18245 or BCPNCO_18260 or BCPNCO_19560
   KEGG R04355; MetaNetX MNXR100912

Genes: BCPNCO_02550, BCPNCO_18240, BCPNCO_18245, BCPNCO_18225, BCPNCO_02035, BCPNCO_13265, BCPNCO_10345, BCPNCO_18235, BCPNCO_18260, BCPNCO_19560